Carbon fixation in photosynthetic organisms - Mycobacterium tuberculosis KZN 4207
KEGG pathway mtk00710
Organism: Mycobacterium tuberculosis KZN 4207 (Prokaryotes > Bacteria > Actinomycetota > Mycobacterium)
Genes are placed on KEGG's reference pathway by orthology. The organism may not use every step.
Class: Metabolism > Energy metabolism

Reductive pentose phosphate cycle (Calvin cycle) (module M00165, partly present):
(1) CO2 + D-Ribulose 1,5-bisphosphate => 3-Phospho-D-glycerate. Reaction R00024. No gene is listed for this step.
(2) 3-Phospho-D-glycerate => 3-Phospho-D-glyceroyl phosphate. ATP + 3-Phospho-D-glycerate <=> ADP + 3-Phospho-D-glyceroyl phosphate (R01512, EC 2.7.2.3). Catalysed by phosphoglycerate kinase: TBSG_02556.
(3) 3-Phospho-D-glyceroyl phosphate => D-Glyceraldehyde 3-phosphate. D-Glyceraldehyde 3-phosphate + Orthophosphate + NAD+ <=> 3-Phospho-D-glyceroyl phosphate + NADH + H+ (R01061, EC 1.2.1.12). Catalysed by glyceraldehyde 3-phosphate dehydrogenase (phosphorylating): TBSG_02557.
(4) D-Glyceraldehyde 3-phosphate <=> Glycerone phosphate (R01015, EC 5.3.1.1). Catalysed by triosephosphate isomerase (TIM): TBSG_02555.
(5) D-Glyceraldehyde 3-phosphate + Glycerone phosphate => D-Fructose 1,6-bisphosphate. D-Fructose 1,6-bisphosphate <=> Glycerone phosphate + D-Glyceraldehyde 3-phosphate (R01068, EC 4.1.2.13). Catalysed by fructose-bisphosphate aldolase, class II: TBSG_00370.
(6) D-Fructose 1,6-bisphosphate => D-Fructose 6-phosphate. D-Fructose 1,6-bisphosphate + H2O <=> D-Fructose 6-phosphate + Orthophosphate (R00762, EC 3.1.3.11). Catalysed by fructose-1,6-bisphosphatase II: TBSG_02901.
(7) D-Fructose 6-phosphate + D-Glyceraldehyde 3-phosphate <=> D-Erythrose 4-phosphate + D-Xylulose 5-phosphate (R01067, EC 2.2.1.1). Catalysed by transketolase: TBSG_02544.
(8) D-Erythrose 4-phosphate + Glycerone phosphate => Sedoheptulose 1,7-bisphosphate. Sedoheptulose 1,7-bisphosphate <=> Glycerone phosphate + D-Erythrose 4-phosphate (R01829, EC 4.1.2.13). Catalysed by fructose-bisphosphate aldolase, class II: TBSG_00370.
(9) From the product of step 7: D-Erythrose 4-phosphate + D-Fructose 6-phosphate => Sedoheptulose 7-phosphate + D-Glyceraldehyde 3-phosphate. Sedoheptulose 7-phosphate + D-Glyceraldehyde 3-phosphate <=> D-Erythrose 4-phosphate + D-Fructose 6-phosphate (R08575, EC 2.2.1.2). Catalysed by transaldolase: TBSG_02545.
(10) From the product of step 8: Sedoheptulose 1,7-bisphosphate => Sedoheptulose 7-phosphate. Reaction R01845. No gene is listed for this step.
(11) Sedoheptulose 7-phosphate + D-Glyceraldehyde 3-phosphate <=> D-Ribose 5-phosphate + D-Xylulose 5-phosphate (R01641, EC 2.2.1.1). Catalysed by transketolase: TBSG_02544.
(12) D-Ribose 5-phosphate <=> D-Ribulose 5-phosphate (R01056, EC 5.3.1.6). Catalysed by ribose 5-phosphate isomerase B: TBSG_01518.
(13) From the product of step 11: D-Xylulose 5-phosphate => D-Ribulose 5-phosphate. D-Ribulose 5-phosphate <=> D-Xylulose 5-phosphate (R01529, EC 5.1.3.1). Catalysed by ribulose-phosphate 3-epimerase: TBSG_02584.
(14) D-Ribulose 5-phosphate => D-Ribulose 1,5-bisphosphate. Reaction R01523. No gene is listed for this step.

Further reactions:
Oxaloacetate => (S)-Malate. (S)-Malate + NAD+ <=> Oxaloacetate + NADH + H+ (R00342, EC 1.1.1.37). Catalysed by malate dehydrogenase: TBSG_02755.
Pyruvate => Phosphoenolpyruvate. ATP + Pyruvate + Orthophosphate <=> AMP + Phosphoenolpyruvate + Diphosphate (R00206, EC 2.7.9.1). Catalysed by pyruvate, orthophosphate dikinase: TBSG_02871.
